One subsystem of KBase model GCF_000017145.1, a genome-scale metabolic model of Sinorhizobium medicae WSM419: 3 reactions and 3 genes.
The model file names no subsystems; reactions are grouped by the subsystem or pathway that their identifiers have in BiGG, VMH, KEGG or MetaCyc, so a group may be only a fragment of its pathway.

1. L-Tryptophan decarboxy-lyase, EC 4.1.1.105, 4.1.1.28
   L-Tryptophan + H+ → CO2 + Tryptamine  (cytosol)
   Genes: Smed_4423
   KEGG R00685

2. 3-(indol-3-yl)pyruvate carboxy-lyase [(2-indol-3-yl)acetaldehyde-forming], EC 4.1.1.43, 4.1.1.74
   H+ + Indolepyruvate → CO2 + Indoleacetaldehyde  (cytosol)
   Genes: Smed_4423
   KEGG R01974

3. Indole-3-acetamide amidohydrolase, EC 3.5.1.4
   H2O + Indole-3-acetamide → NH3 + Indoleacetate  (cytosol)
   Genes: Smed_2405 and Smed_2508
   KEGG R03096

Subsystem: Tryptophan metabolism